One subsystem of SRR9275564.asm1 (Gibbons-Lab/2021_microbiome_course_data), a genome-scale metabolic model of an organism or community that the file does not name: 10 reactions and 7 genes.
The model file names no subsystems; reactions are grouped by the subsystem or pathway that their identifiers have in BiGG, VMH, KEGG or MetaCyc, so a group may be only a fragment of its pathway.

- L-Arginine [extracellular space] + ATP [cytosol] + H2O [cytosol] => ADP [cytosol] + L-Arginine [cytosol] + H+ [cytosol] + Phosphate [cytosol]. L-arginine transport via ABC system (EC 3.6.3.21), encoded by k141_120_76 or k141_197_110 or k141_301_131 or k141_301_191. Rhea 29879, 29880; MetaNetX MNXR95952.
- L-Asparagine [extracellular space] + ATP [cytosol] + H2O [cytosol] => ADP [cytosol] + L-Asparagine [cytosol] + H+ [cytosol] + Phosphate [cytosol]. L-asparagine transport via ABC system, encoded by k141_120_76 or k141_197_110 or k141_301_191. MetaNetX MNXR96065.
- ATP [cytosol] + Glycine [extracellular space] + H2O [cytosol] => ADP [cytosol] + Glycine [cytosol] + H+ [cytosol] + Phosphate [cytosol]. Glycine transport via ABC system, encoded by k141_120_76 or k141_197_110 or k141_301_191. MetaNetX MNXR100367.
- ATP [cytosol] + H2O [cytosol] + L-Lysine [extracellular space] => ADP [cytosol] + H+ [cytosol] + L-Lysine [cytosol] + Phosphate [cytosol]. L-lysine transport via ABC system (EC 3.6.3.21), encoded by k141_120_76 or k141_197_110 or k141_301_191. Rhea 29887, 29888; MetaNetX MNXR101265.
- ATP [cytosol] + H2O [cytosol] + Sodium [extracellular space] => ADP [cytosol] + H+ [cytosol] + Sodium [cytosol] + Phosphate [cytosol]. NAabc, encoded by k141_180_7 or k141_302_4.
- ATP [cytosol] + H2O [cytosol] + L-Phenylalanine [extracellular space] => ADP [cytosol] + H+ [cytosol] + L-Phenylalanine [cytosol] + Phosphate [cytosol]. PHEabc, encoded by k141_120_76 or k141_197_110 or k141_301_191.
- ATP [cytosol] + H2O [cytosol] + L-Serine [extracellular space] => ADP [cytosol] + H+ [cytosol] + Phosphate [cytosol] + L-Serine [cytosol]. L-serine transport via ABC system, encoded by k141_120_76 or k141_197_110 or k141_301_191. MetaNetX MNXR104351.
- ATP [cytosol] + H2O [cytosol] + L-Threonine [extracellular space] => ADP [cytosol] + H+ [cytosol] + Phosphate [cytosol] + L-Threonine [cytosol]. L-threonine transport via ABC system, encoded by k141_120_76 or k141_197_110 or k141_205_33 or k141_301_191. MetaNetX MNXR104849.
- ATP [cytosol] + H2O [cytosol] + L-Tryptophan [extracellular space] => ADP [cytosol] + H+ [cytosol] + Phosphate [cytosol] + L-Tryptophan [cytosol]. TRPabc, encoded by k141_120_76 or k141_197_110 or k141_301_191.
- ATP [cytosol] + H2O [cytosol] + L-Tyrosine [extracellular space] => ADP [cytosol] + H+ [cytosol] + Phosphate [cytosol] + L-Tyrosine [cytosol]. TYRabc, encoded by k141_120_76 or k141_197_110 or k141_301_191.

Subsystem: ATP-driven transport